Amino sugar and nucleotide sugar metabolism in Lacticaseibacillus paracasei subsp. paracasei Lpp22
Subsystem of Lactobacillus paracasei subsp. paracasei Lpp22 (Tjmoutinho/Lactobacillus), a genome-scale metabolic model of Lacticaseibacillus paracasei subsp. paracasei Lpp22. It holds 13 reactions and 13 genes.
The model file names no subsystems; reactions are grouped by the subsystem or pathway that their identifiers have in BiGG, VMH, KEGG or MetaCyc, so a group may be only a fragment of its pathway.

1. CDP-3,6-dideoxy-D-glucose 2-epimerase (rxn02975_c), EC 5.1.3.10
   CDPparatose ⇌ CDPtyvelose  (cytosol)
   Genes: 1256221_._3_._peg_._660

2. N-Acetyl-D-glucosamine 1-phosphate 1,6-phosphomutase (rxn01505_c), EC 5.4.2.3
   N-Acetyl-D-glucosamine 6-phosphate ⇌ N-Acetyl-D-glucosamine1-phosphate  (cytosol)
   Genes: 1256221_._3_._peg_._3

3. UTP:N-acetyl-alpha-D-glucosamine-1-phosphate uridylyltransferase (rxn00293_c), EC 2.7.7.23
   UTP + N-Acetyl-D-glucosamine1-phosphate ⇌ PPi + UDP-N-acetylglucosamine  (cytosol)
   Genes: (1256221_._3_._peg_._1797 and 1256221_._3_._peg_._1797) or 1256221_._3_._peg_._685

4. UDP-N-acetyl-D-glucosamine 2-epimerase (rxn00292_c), EC 3.2.1.183, 5.1.3.14
   H2O + UDP-N-acetylglucosamine → UDP + N-Acetyl-D-mannosamine  (cytosol)
   Genes: 1256221_._3_._peg_._660

5. UDP-N-acetyl-D-glucosamine 4-epimerase (rxn00295_c), EC 5.1.3.2, 5.1.3.7
   UDP-N-acetylglucosamine ⇌ UDP-N-acetyl-D-galactosamine  (cytosol)
   Genes: 1256221_._3_._peg_._57 or 1256221_._3_._peg_._665

6. UDP-N-acetyl-D-glucosamine 2-epimerase (rxn00297_c), EC 5.1.3.14
   UDP-N-acetylglucosamine ⇌ UDP-N-acetyl-D-mannosamine  (cytosol)
   Genes: 1256221_._3_._peg_._660

7. Phosphoenolpyruvate:UDP-N-acetyl-D-glucosamine 1-carboxyvinyl-transferase (rxn00461_c), EC 2.5.1.7
   UDP-N-acetylglucosamine + Phosphoenolpyruvate ⇌ Phosphate + UDP-N-acetylglucosamine enolpyruvate  (cytosol)
   Genes: 1256221_._3_._peg_._2400

8. UDP-N-acetylmuramate:NADP+ oxidoreductase (rxn02285_c), EC 1.1.1.158, 1.3.1.98
   NADP + UDP-MurNAc ⇌ NADPH + H+ + UDP-N-acetylglucosamine enolpyruvate  (cytosol)
   Genes: 1256221_._3_._peg_._2594

9. N-Acetyl-D-glucosamine-6-phosphate amidohydrolase (rxn01484_c), EC 3.5.1.25
   H2O + N-Acetyl-D-glucosamine 6-phosphate ⇌ Acetate + D-Glucosamine phosphate  (cytosol)
   Genes: 1256221_._3_._peg_._2231

10. D-glucosamine-6-phosphate aminohydrolase (ketol isomerizing) (rxn00552_c), EC 3.5.99.6
   H2O + D-Glucosamine phosphate → NH3 + D-fructose-6-phosphate  (cytosol)
   Genes: 1256221_._3_._peg_._2786

11. D-Glucosamine 1-phosphate 1,6-phosphomutase (rxn01485_c), EC 5.4.2.10
   D-Glucosamine1-phosphate ⇌ D-Glucosamine phosphate  (cytosol)
   Genes: 1256221_._3_._peg_._193 or 1256221_._3_._peg_._270

12. Acetyl-CoA:D-glucosamine-1-phosphate N-acetyltransferase (rxn03638_c), EC 2.3.1.157
   Acetyl-CoA + D-Glucosamine1-phosphate → CoA + H+ + N-Acetyl-D-glucosamine1-phosphate  (cytosol)
   Genes: 1256221_._3_._peg_._1797 and 1256221_._3_._peg_._1797

13. ATP:D-galacturonate 1-phosphotransferase (rxn01455_c), EC 2.7.1.44
   ATP + D-Galacturonate ⇌ ADP + H+ + D-Galacturonate 1-phosphate  (cytosol)
   Genes: 1256221_._3_._peg_._1527

Genes: 1256221_._3_._peg_._660, 1256221_._3_._peg_._57, 1256221_._3_._peg_._665, 1256221_._3_._peg_._3, 1256221_._3_._peg_._2231, 1256221_._3_._peg_._2786, 1256221_._3_._peg_._2594, 1256221_._3_._peg_._2400, 1256221_._3_._peg_._1797, 1256221_._3_._peg_._1527, 1256221_._3_._peg_._193, 1256221_._3_._peg_._270, 1256221_._3_._peg_._685